Metabolic pathways - Pandoraea sp. XY-2 (part 4 of 7)
KEGG pathway pand01100
Organism: Pandoraea sp. XY-2 (Prokaryotes > Bacteria > Betaproteobacteria > Pandoraea)
Derived from the reference map by orthology, which does not show that the pathway is active here.

[NAD biosynthesis, aspartate => quinolinate => NAD (module M00115, partly present)]
1) L-Aspartate <=> Iminoaspartate. L-Aspartate + Oxygen <=> Iminoaspartate + Hydrogen peroxide (R00481, EC 1.4.3.16). Catalysed by L-aspartate oxidase: DRB87_17765. Alternatively: L-Aspartate + NAD+ <=> Iminoaspartate + NADH + H+ (R07410, EC 1.4.1.21). Catalysed by aspartate dehydrogenase: DRB87_05375. Alternatively: L-Aspartate + NADP+ <=> Iminoaspartate + NADPH + H+ (R07407, EC 1.4.1.21). Catalysed by aspartate dehydrogenase: DRB87_05375.
2) Iminoaspartate <=> Quinolinate. Quinolinate + 2 H2O + Orthophosphate <=> Iminoaspartate + Glycerone phosphate (R04292, EC 2.5.1.72). Catalysed by quinolinate synthase: DRB87_17775.
3) Quinolinate <=> Nicotinate D-ribonucleotide. Nicotinate D-ribonucleotide + Diphosphate + CO2 <=> Quinolinate + 5-Phospho-alpha-D-ribose 1-diphosphate (R03348, EC 2.4.2.19). Catalysed by nicotinate-nucleotide pyrophosphorylase (carboxylating): DRB87_17770.
4) Nicotinate D-ribonucleotide <=> Deamino-NAD+. Reaction R03005. No gene is listed for this step.
5) Deamino-NAD+ <=> NAD+. ATP + Deamino-NAD+ + L-Glutamine + H2O <=> AMP + Diphosphate + NAD+ + L-Glutamate (R00257, EC 6.3.5.1). Catalysed by NAD+ synthase (glutamine-hydrolysing): DRB87_06075.

[Pyrimidine deoxyribonucleotide biosynthesis, UDP => dTTP (module M00938, partly present)]
1) UDP <=> dUDP. Reaction R02018 (DRB87_11620), as in step 7 of module M00053.
2) dUDP <=> dUTP. Reaction R02331 (DRB87_09060), as in step 8 of module M00053.
3) dUTP <=> dUMP. dUTP + H2O <=> dUMP + Diphosphate (R02100, EC 3.6.1.23). Catalysed by dUTP diphosphatase: DRB87_17830.
4) dUMP <=> dTMP. dUMP + 5,10-Methylenetetrahydrofolate <=> Dihydrofolate + dTMP (R02101, EC 2.1.1.45). Catalysed by thymidylate synthase: DRB87_07920.
5) dTMP <=> dTDP. ATP + dTMP <=> ADP + dTDP (R02094, EC 2.7.4.9). Catalysed by dTMP kinase: DRB87_12520.
6) dTDP <=> dTTP. ATP + dTDP <=> ADP + dTTP (R02093, EC 2.7.4.6). Catalysed by nucleoside-diphosphate kinase: DRB87_09060.

[Adenine ribonucleotide degradation, AMP => Urate (module M00958, partly present)]
1) AMP <=> IMP. Reaction R00181. No gene is listed for this step.
2) IMP <=> Inosine. IMP + H2O <=> Inosine + Orthophosphate (R01126, EC 3.1.3.5). Catalysed by 5'-nucleotidase: DRB87_03855; 5'/3'-nucleotidase: DRB87_09025.
3) From the substrate of step 1: AMP <=> Adenosine. AMP + H2O <=> Adenosine + Orthophosphate (R00183, EC 3.1.3.5). Catalysed by 5'-nucleotidase: DRB87_03855; 5'/3'-nucleotidase: DRB87_09025.
4) Adenosine <=> Inosine. Adenosine + H2O <=> Inosine + Ammonia (R01560, EC 3.5.4.4). Catalysed by purine-nucleoside/S-methyl-5'-thioadenosine phosphorylase / adenosine deaminase: pgeF (DRB87_13120).
5) Inosine <=> Hypoxanthine. Inosine + Orthophosphate <=> Hypoxanthine + alpha-D-Ribose 1-phosphate (R01863, EC 2.4.2.1). Catalysed by purine-nucleoside/S-methyl-5'-thioadenosine phosphorylase / adenosine deaminase: pgeF; purine/pyrimidine-nucleoside phosphorylase: DRB87_18000.
6) Hypoxanthine <=> Xanthine. Hypoxanthine + NAD+ + H2O <=> Xanthine + NADH + H+ (R01768, EC 1.17.1.4). Catalysed by xanthine dehydrogenase large subunit: xdhB (DRB87_15600).
7) Xanthine <=> Urate. Xanthine + NAD+ + H2O <=> Urate + NADH + H+ (R02103, EC 1.17.1.4). Catalysed by xanthine dehydrogenase large subunit: xdhB.

[Thiamine biosynthesis, prokaryotes, AIR (+ DXP/glycine) => TMP/TPP (module M00895, partly present)]
1) Sulfur-carrier protein <=> Adenylyl-[sulfur-carrier protein]. Reaction R07459. No gene is listed for this step.
2) Adenylyl-[sulfur-carrier protein] <=> Thiocarboxy-[sulfur-carrier protein]. Reaction R07461. No gene is listed for this step.
3) New starting compound: Glycine <=> Iminoglycine. Glycine + Oxygen <=> Iminoglycine + Hydrogen peroxide (R07463, EC 1.4.3.19). Catalysed by glycine oxidase: DRB87_21130.
4) 1-Deoxy-D-xylulose 5-phosphate + Iminoglycine + Thiocarboxy-[sulfur-carrier protein] <=> 2-[(2R,5Z)-2-Carboxy-4-methylthiazol-5(2H)-ylidene]ethyl phosphate. 1-Deoxy-D-xylulose 5-phosphate + Iminoglycine + Thiocarboxy-[sulfur-carrier protein] <=> 2-[(2R,5Z)-2-Carboxy-4-methylthiazol-5(2H)-ylidene]ethyl phosphate + Sulfur-carrier protein + 2 H2O (R10247, EC 2.8.1.10). Catalysed by thiazole synthase: DRB87_21120.
5) 2-[(2R,5Z)-2-Carboxy-4-methylthiazol-5(2H)-ylidene]ethyl phosphate <=> 2-(2-Carboxy-4-methylthiazol-5-yl)ethyl phosphate. Reaction R09977. No gene is listed for this step.
6) New starting compound: Aminoimidazole ribotide <=> 4-Amino-2-methyl-5-(phosphooxymethyl)pyrimidine. Aminoimidazole ribotide + S-Adenosyl-L-methionine <=> 4-Amino-2-methyl-5-(phosphooxymethyl)pyrimidine + 5'-Deoxyadenosine + L-Methionine + Formate + CO (R03472, EC 4.1.99.17). Catalysed by phosphomethylpyrimidine synthase: DRB87_17510.
7) 4-Amino-2-methyl-5-(phosphooxymethyl)pyrimidine <=> 4-Amino-5-hydroxymethyl-2-methylpyrimidine diphosphate. ATP + 4-Amino-2-methyl-5-(phosphooxymethyl)pyrimidine <=> ADP + 4-Amino-5-hydroxymethyl-2-methylpyrimidine diphosphate (R04509, EC 2.7.4.7). Catalysed by hydroxymethylpyrimidine/phosphomethylpyrimidine kinase: thiD (DRB87_10055), DRB87_19355.
8) 4-Amino-5-hydroxymethyl-2-methylpyrimidine diphosphate + 2-(2-Carboxy-4-methylthiazol-5-yl)ethyl phosphate <=> Thiamin monophosphate. 4-Amino-5-hydroxymethyl-2-methylpyrimidine diphosphate + 2-(2-Carboxy-4-methylthiazol-5-yl)ethyl phosphate <=> Thiamin monophosphate + Diphosphate + CO2 (R10712, EC 2.5.1.3). Catalysed by thiamine-phosphate pyrophosphorylase: DRB87_21115.
9) Thiamin monophosphate <=> Thiamin diphosphate. ATP + Thiamin monophosphate <=> ADP + Thiamin diphosphate (R00617, EC 2.7.4.16). Catalysed by thiamine-monophosphate kinase: thiL (DRB87_19815).

[Purine degradation, xanthine => urea (module M00546, partly present)]
1) Xanthine <=> Urate. Reaction R02103 (xdhB), as in step 7 of module M00958.
2) Urate <=> 5-Hydroxyisourate. Reaction R02106 or R09514. No gene is listed for this step.
3) 5-Hydroxyisourate <=> 5-Hydroxy-2-oxo-4-ureido-2,5-dihydro-1H-imidazole-5-carboxylate. 5-Hydroxyisourate + H2O <=> 5-Hydroxy-2-oxo-4-ureido-2,5-dihydro-1H-imidazole-5-carboxylate (R06601, EC 3.5.2.17). Catalysed by 5-hydroxyisourate hydrolase: uraH (DRB87_10440).
4) 5-Hydroxy-2-oxo-4-ureido-2,5-dihydro-1H-imidazole-5-carboxylate <=> (S)-Allantoin. 5-Hydroxy-2-oxo-4-ureido-2,5-dihydro-1H-imidazole-5-carboxylate <=> (S)-Allantoin + CO2 (R06604, EC 4.1.1.97). Catalysed by 2-oxo-4-hydroxy-4-carboxy-5-ureidoimidazoline decarboxylase: uraD (DRB87_10390).
5) (S)-Allantoin <=> Allantoate. (S)-Allantoin + H2O <=> Allantoate (R02425, EC 3.5.2.5). Catalysed by allantoinase: puuE (DRB87_10385).
6) Allantoate <=> Urea. Allantoate + H2O <=> (S)-Ureidoglycolate + Urea (R02422, EC 3.5.3.4). Catalysed by allantoicase: alc (DRB87_10395), alc (DRB87_15215).

[Pyrimidine degradation, uracil => beta-alanine, thymine => 3-aminoisobutanoate (module M00046, partly present)]
1) Uracil <=> 5,6-Dihydrouracil. Reaction R00978 or R00977. No gene is listed for this step.
2) 5,6-Dihydrouracil <=> 3-Ureidopropionate. 5,6-Dihydrouracil + H2O <=> 3-Ureidopropionate (R02269, EC 3.5.2.2). Catalysed by dihydropyrimidinase: hydA (DRB87_07325).
3) 3-Ureidopropionate <=> beta-Alanine. 3-Ureidopropionate + H2O <=> beta-Alanine + CO2 + Ammonia (R00905, EC 3.5.1.6). Catalysed by beta-ureidopropionase / N-carbamoyl-L-amino-acid hydrolase: DRB87_00745, DRB87_03015.
4) New starting compound: Thymine <=> (R)-5,6-Dihydrothymine. Reaction R01415 or R11026. No gene is listed for this step.
5) (R)-5,6-Dihydrothymine <=> (R)-3-Ureidoisobutyrate. (R)-5,6-Dihydrothymine + H2O <=> (R)-3-Ureidoisobutyrate (R03055, EC 3.5.2.2). Catalysed by dihydropyrimidinase: hydA.
6) (R)-3-Ureidoisobutyrate <=> (R)-3-Amino-2-methylpropanoate. (R)-3-Ureidoisobutyrate + H2O <=> (R)-3-Amino-2-methylpropanoate + CO2 + Ammonia (R04666, EC 3.5.1.6). Catalysed by beta-ureidopropionase / N-carbamoyl-L-amino-acid hydrolase: DRB87_00745, DRB87_03015.

[ADP-LDmanHep biosynthesis, sedoheptulose-7P => ADP-LDmanHep (module M00064, partly present)]
1) Sedoheptulose 7-phosphate <=> D-glycero-beta-D-manno-Heptose 7-phosphate (R05645, EC 5.3.1.28). Catalysed by D-sedoheptulose 7-phosphate isomerase: DRB87_22090.
2) D-glycero-beta-D-manno-Heptose 7-phosphate <=> D-glycero-beta-D-manno-Heptose 1,7-bisphosphate. ATP + D-glycero-beta-D-manno-Heptose 7-phosphate <=> ADP + D-glycero-beta-D-manno-Heptose 1,7-bisphosphate (R05646, EC 2.7.1.167). Catalysed by D-glycero-beta-D-manno-heptose-7-phosphate kinase: rfaE1 (DRB87_05745).
3) D-glycero-beta-D-manno-Heptose 1,7-bisphosphate <=> D-glycero-beta-D-manno-Heptose 1-phosphate. D-glycero-beta-D-manno-Heptose 1,7-bisphosphate + H2O <=> D-glycero-beta-D-manno-Heptose 1-phosphate + Orthophosphate (R05647, EC 3.1.3.82). Catalysed by D-glycero-D-manno-heptose 1,7-bisphosphate phosphatase: DRB87_19605.
4) D-glycero-beta-D-manno-Heptose 1-phosphate <=> ADP-D-glycero-beta-D-manno-heptose. ATP + D-glycero-beta-D-manno-Heptose 1-phosphate <=> Diphosphate + ADP-D-glycero-beta-D-manno-heptose (R05644, EC 2.7.7.70). Catalysed by D-glycero-beta-D-manno-heptose 1-phosphate adenylyltransferase: rfaE2 (DRB87_02255).
5) ADP-D-glycero-beta-D-manno-heptose <=> ADP-L-glycero-beta-D-manno-heptose. Reaction R05176. No gene is listed for this step.

[Pyridoxal phosphate biosynthesis, erythrose-4P => pyridoxal-P (module M00124, partly present)]
1) D-Erythrose 4-phosphate <=> 4-Phospho-D-erythronate. Reaction R01825. No gene is listed for this step.
2) 4-Phospho-D-erythronate <=> 2-Oxo-3-hydroxy-4-phosphobutanoate. Reaction R04210. No gene is listed for this step.
3) 2-Oxo-3-hydroxy-4-phosphobutanoate <=> O-Phospho-4-hydroxy-L-threonine. Reaction R05085. No gene is listed for this step.
4) O-Phospho-4-hydroxy-L-threonine <=> 2-Amino-3-oxo-4-phosphonooxybutyrate. O-Phospho-4-hydroxy-L-threonine + NAD+ <=> 2-Amino-3-oxo-4-phosphonooxybutyrate + NADH + H+ (R05681, EC 1.1.1.262). Catalysed by 4-hydroxythreonine-4-phosphate dehydrogenase: DRB87_19640.
5) 2-Amino-3-oxo-4-phosphonooxybutyrate <=> 3-Amino-2-oxopropyl phosphate. 2-Amino-3-oxo-4-phosphonooxybutyrate <=> 3-Amino-2-oxopropyl phosphate + CO2 (R07406, EC 1.1.1.262). Catalysed by 4-hydroxythreonine-4-phosphate dehydrogenase: DRB87_19640.
6) 3-Amino-2-oxopropyl phosphate <=> Pyridoxine phosphate. 3-Amino-2-oxopropyl phosphate + 1-Deoxy-D-xylulose 5-phosphate <=> Pyridoxine phosphate + Orthophosphate + 2 H2O (R05838, EC 2.6.99.2). Catalysed by pyridoxine 5-phosphate synthase: DRB87_18675.
7) Pyridoxine phosphate <=> Pyridoxal phosphate. Pyridoxine phosphate + Oxygen <=> Hydrogen peroxide + Pyridoxal phosphate (R00278, EC 1.4.3.5). Catalysed by pyridoxamine 5'-phosphate oxidase: pdxH (DRB87_16285).

[Benzoate degradation, cyclohexanecarboxylic acid =>pimeloyl-CoA (module M00540, partly present)]
1) Cyclohexane-1-carboxylate <=> Cyclohexane-1-carbonyl-CoA. Cyclohexane-1-carboxylate + CoA + ATP <=> Cyclohexane-1-carbonyl-CoA + AMP + Diphosphate (R05620, EC 6.2.1.-). Catalysed by cyclohexanecarboxylate-CoA ligase: aliA (DRB87_16940).
2) Cyclohexane-1-carbonyl-CoA <=> Cyclohex-1-ene-1-carbonyl-CoA. Cyclohexane-1-carbonyl-CoA + Acceptor <=> Cyclohex-1-ene-1-carbonyl-CoA + Reduced acceptor (R05619, EC 1.3.-.-). Catalysed by cyclohexanecarboxyl-CoA dehydrogenase: aliB (DRB87_16945).
3) Cyclohex-1-ene-1-carbonyl-CoA <=> 2-Hydroxycyclohexane-1-carbonyl-CoA. Reaction R05600. No gene is listed for this step.
4) 2-Hydroxycyclohexane-1-carbonyl-CoA <=> 2-Oxocyclohexane-1-carbonyl-CoA. 2-Hydroxycyclohexane-1-carbonyl-CoA + NAD+ <=> 2-Oxocyclohexane-1-carbonyl-CoA + NADH + H+ (R05582, EC 1.1.1.-). Catalysed by 2-hydroxycyclohexanecarboxyl-CoA dehydrogenase: badH (DRB87_16955).
5) 2-Oxocyclohexane-1-carbonyl-CoA <=> Pimeloyl-CoA. 2-Oxocyclohexane-1-carbonyl-CoA + H2O <=> Pimeloyl-CoA (R05592, EC 3.1.2.-). Catalysed by 2-ketocyclohexanecarboxyl-CoA hydrolase: badI (DRB87_16950).

[Benzoate degradation, benzoate => catechol / methylbenzoate => methylcatechol (module M00551, partly present)]
1) Benzoate <=> (1R,6S)-1,6-Dihydroxycyclohexa-2,4-diene-1-carboxylate. Benzoate + NADH + H+ + Oxygen <=> (1R,6S)-1,6-Dihydroxycyclohexa-2,4-diene-1-carboxylate + NAD+ (R05621, EC 1.14.12.10). Catalysed by benzoate/toluate 1,2-dioxygenase subunit alpha: DRB87_17045; benzoate/toluate 1,2-dioxygenase subunit beta: benB (DRB87_17040); benzoate/toluate 1,2-dioxygenase reductase component: DRB87_17035.
2) (1R,6S)-1,6-Dihydroxycyclohexa-2,4-diene-1-carboxylate <=> Catechol. Reaction R00813. No gene is listed for this step.
3) New starting compound: Toluate <=> cis-1,2-Dihydroxy-4-methylcyclohexa-3,5-diene-1-carboxylate. Toluate + Oxygen + NADH + H+ <=> cis-1,2-Dihydroxy-4-methylcyclohexa-3,5-diene-1-carboxylate + NAD+ (R05290, EC 1.14.12.-). Catalysed by benzoate/toluate 1,2-dioxygenase subunit alpha: DRB87_17045; benzoate/toluate 1,2-dioxygenase subunit beta: benB; benzoate/toluate 1,2-dioxygenase reductase component: DRB87_17035.
4) cis-1,2-Dihydroxy-4-methylcyclohexa-3,5-diene-1-carboxylate <=> 4-Methylcatechol. Reaction R05292. No gene is listed for this step.
5) New starting compound: o-Toluate <=> 1,2-Dihydroxy-6-methylcyclohexa-3,5-dienecarboxylate. o-Toluate + Oxygen + NADH + H+ <=> 1,2-Dihydroxy-6-methylcyclohexa-3,5-dienecarboxylate + NAD+ (R05428, EC 1.14.12.-). Catalysed by benzoate/toluate 1,2-dioxygenase subunit alpha: DRB87_17045; benzoate/toluate 1,2-dioxygenase subunit beta: benB; benzoate/toluate 1,2-dioxygenase reductase component: DRB87_17035.
6) 1,2-Dihydroxy-6-methylcyclohexa-3,5-dienecarboxylate <=> 2,3-Dihydroxytoluene. Reaction R05314. No gene is listed for this step.
7) New starting compound: m-Methylbenzoate <=> 1,6-Dihydroxy-5-methylcyclohexa-2,4-dienecarboxylate. m-Methylbenzoate + NADH + Oxygen + H+ <=> 1,6-Dihydroxy-5-methylcyclohexa-2,4-dienecarboxylate + NAD+ (R05665, EC 1.14.12.-). Catalysed by benzoate/toluate 1,2-dioxygenase subunit alpha: DRB87_17045; benzoate/toluate 1,2-dioxygenase subunit beta: benB; benzoate/toluate 1,2-dioxygenase reductase component: DRB87_17035.
8) 1,6-Dihydroxy-5-methylcyclohexa-2,4-dienecarboxylate <=> 2,3-Dihydroxytoluene. Reaction R05309. No gene is listed for this step.

[Fatty acid biosynthesis, initiation (module M00082, partly present)]
1) Acetyl-CoA <=> Malonyl-CoA. ATP + Acetyl-CoA + HCO3- <=> ADP + Orthophosphate + Malonyl-CoA (R00742, EC 6.4.1.2). Catalysed by acetyl-CoA carboxylase carboxyl transferase subunit alpha: DRB87_08850; acetyl-CoA carboxylase carboxyl transferase subunit beta: DRB87_08750; acetyl-CoA carboxylase biotin carboxyl carrier protein: DRB87_19885.
2) Malonyl-CoA <=> Malonyl-[acyl-carrier protein]. Malonyl-CoA + Acyl-carrier protein <=> CoA + Malonyl-[acyl-carrier protein] (R01626, EC 2.3.1.39). Catalysed by [acyl-carrier-protein] S-malonyltransferase: fabD (DRB87_18745).
3) From the substrate of step 1: Acetyl-CoA <=> Acetyl-[acyl-carrier protein]. Reaction R01624. No gene is listed for this step.
4) Acetyl-[acyl-carrier protein] + Malonyl-[acyl-carrier protein] <=> Acetoacetyl-[acp]. Reaction R04355 (DRB87_12600, DRB87_12625, DRB87_12615, fabF), as in step 1 of module M00083.
Alternative to steps 3-4: Acetyl-CoA + Malonyl-[acyl-carrier protein] <=> Acetoacetyl-[acp]. Acetyl-CoA + Malonyl-[acyl-carrier protein] <=> Acetoacetyl-[acp] + CoA + CO2 (R10707, EC 2.3.1.180). Catalysed by 3-oxoacyl-[acyl-carrier-protein] synthase III: DRB87_18750.

[Arginine succinyltransferase pathway, arginine => glutamate (module M00879, partly present)]
1) L-Arginine <=> N2-Succinyl-L-arginine. Succinyl-CoA + L-Arginine <=> CoA + N2-Succinyl-L-arginine (R00832, EC 2.3.1.109). Catalysed by arginine N-succinyltransferase: astA (DRB87_12425).
2) N2-Succinyl-L-arginine <=> N2-Succinyl-L-ornithine. N2-Succinyl-L-arginine + 2 H2O <=> N2-Succinyl-L-ornithine + CO2 + 2 Ammonia (R04189, EC 3.5.3.23). Catalysed by succinylarginine dihydrolase: astB (DRB87_12315).
3) N2-Succinyl-L-ornithine <=> N-Succinyl-L-glutamate 5-semialdehyde. N2-Succinyl-L-ornithine + 2-Oxoglutarate <=> N-Succinyl-L-glutamate 5-semialdehyde + L-Glutamate (R04217, EC 2.6.1.81). Catalysed by succinylornithine aminotransferase: DRB87_12430.
4) N-Succinyl-L-glutamate 5-semialdehyde <=> N-Succinyl-L-glutamate. Reaction R05049. No gene is listed for this step.
5) N-Succinyl-L-glutamate <=> L-Glutamate. N-Succinyl-L-glutamate + H2O <=> L-Glutamate + Succinate (R00411, EC 3.5.1.96). Catalysed by succinylglutamate desuccinylase: astE (DRB87_12325).

[Molybdenum cofactor biosynthesis, GTP => molybdenum cofactor (module M00880, partly present)]
1) GTP <=> (8S)-3',8-Cyclo-7,8-dihydroguanosine 5'-triphosphate. Reaction R09394. No gene is listed for this step.
2) (8S)-3',8-Cyclo-7,8-dihydroguanosine 5'-triphosphate <=> Precursor Z. (8S)-3',8-Cyclo-7,8-dihydroguanosine 5'-triphosphate + H2O <=> Precursor Z + Diphosphate (R11372, EC 4.6.1.17). Catalysed by cyclic pyranopterin monophosphate synthase: moaC (DRB87_16650).
3) Precursor Z <=> Molybdopterin. Precursor Z + 2 Thiocarboxy-[sulfur-carrier protein] <=> Molybdopterin + 2 Sulfur-carrier protein (R09395, EC 2.8.1.12). Catalysed by molybdopterin synthase catalytic subunit: DRB87_09960.
4) Molybdopterin <=> Adenylated molybdopterin. ATP + Molybdopterin <=> Diphosphate + Adenylated molybdopterin (R09726, EC 2.7.7.75). Catalysed by molybdopterin adenylyltransferase: DRB87_07870.
5) Adenylated molybdopterin <=> Molybdoenzyme molybdenum cofactor. Adenylated molybdopterin + Molybdate <=> Molybdoenzyme molybdenum cofactor + AMP + H2O (R09735, EC 2.10.1.1). Catalysed by molybdopterin molybdotransferase: DRB87_09950.

[Guanine ribonucleotide degradation, GMP => Urate (module M00959, partly present)]
1) GMP <=> Guanosine. GMP + H2O <=> Guanosine + Orthophosphate (R01227, EC 3.1.3.5). Catalysed by 5'-nucleotidase: DRB87_03855; 5'/3'-nucleotidase: DRB87_09025.
2) Guanosine <=> Guanine. Guanosine + Orthophosphate <=> Guanine + alpha-D-Ribose 1-phosphate (R02147, EC 2.4.2.1). Catalysed by purine-nucleoside/S-methyl-5'-thioadenosine phosphorylase / adenosine deaminase: pgeF; purine/pyrimidine-nucleoside phosphorylase: DRB87_18000.
3) Guanine <=> Xanthine. Guanine + H2O <=> Xanthine + Ammonia (R01676, EC 3.5.4.3). Catalysed by guanine deaminase: guaD (DRB87_15620).
4) Xanthine <=> Urate. Reaction R02103 (xdhB), as in step 7 of module M00958.

[GABA (gamma-Aminobutyrate) shunt (module M00027, partly present)]
1) L-Glutamate <=> 4-Aminobutanoate. Reaction R00261. No gene is listed for this step.
2) 4-Aminobutanoate <=> Succinate semialdehyde. 4-Aminobutanoate + 2-Oxoglutarate <=> Succinate semialdehyde + L-Glutamate (R01648, EC 2.6.1.19). Catalysed by 4-aminobutyrate aminotransferase: gabT (DRB87_03520).
3) Succinate semialdehyde <=> Succinate. Succinate semialdehyde + NAD+ + H2O <=> Succinate + NADH + H+ (R00713, EC 1.2.1.16). Catalysed by succinate-semialdehyde dehydrogenase / glutarate-semialdehyde dehydrogenase: DRB87_03685, DRB87_06520, DRB87_07270, DRB87_08785. Alternatively: Succinate semialdehyde + NADP+ + H2O <=> Succinate + NADPH + H+ (R00714, EC 1.2.1.16, 1.2.1.79). Catalysed by succinate-semialdehyde dehydrogenase / glutarate-semialdehyde dehydrogenase: DRB87_03685, DRB87_06520, DRB87_07270, DRB87_08785.

[Methionine degradation (module M00035, partly present)]
1) L-Methionine <=> S-Adenosyl-L-methionine. Orthophosphate + Diphosphate + S-Adenosyl-L-methionine <=> ATP + L-Methionine + H2O (R00177, EC 2.5.1.6). Catalysed by S-adenosylmethionine synthetase: DRB87_01100.
2) S-Adenosyl-L-methionine <=> S-Adenosyl-L-homocysteine. S-Adenosyl-L-methionine + DNA cytosine <=> S-Adenosyl-L-homocysteine + 5-Methylcytosine in DNA (R04858, EC 2.1.1.37). Catalysed by DNA (cytosine-5)-methyltransferase 1: DRB87_00065.
3) S-Adenosyl-L-homocysteine <=> L-Homocysteine. S-Adenosyl-L-homocysteine + H2O <=> Adenosine + L-Homocysteine (R00192, EC 3.13.2.1). Catalysed by adenosylhomocysteinase: DRB87_01350.
4) L-Serine + L-Homocysteine <=> L-Cystathionine. Reaction R01290. No gene is listed for this step.

[Pyrimidine ribonucleotide biosynthesis, UMP => UDP/UTP,CDP/CTP (module M00052, partly present)]
1) UMP <=> UDP. ATP + UMP <=> ADP + UDP (R00158, EC 2.7.4.22). Catalysed by uridylate kinase: DRB87_10160.
2) UDP <=> UTP. ATP + UDP <=> ADP + UTP (R00156, EC 2.7.4.6). Catalysed by nucleoside-diphosphate kinase: DRB87_09060.
3) UTP <=> CTP. Reaction R00571 or R00573. No gene is listed for this step.
4) CTP <=> CDP. ATP + CDP <=> ADP + CTP (R00570, EC 2.7.4.6). Catalysed by nucleoside-diphosphate kinase: DRB87_09060.

[Polyamine biosynthesis, arginine => agmatine => putrescine => spermidine (module M00133, partly present)]
1) L-Arginine <=> Agmatine. L-Arginine <=> Agmatine + CO2 (R00566, EC 4.1.1.19). Catalysed by arginine decarboxylase: DRB87_05965.
2) Agmatine <=> Putrescine. Agmatine + H2O <=> Putrescine + Urea (R01157, EC 3.5.3.11). Catalysed by agmatinase: DRB87_03160.
3) New starting compound: S-Adenosyl-L-methionine <=> S-Adenosylmethioninamine. Reaction R00178. No gene is listed for this step.
4) S-Adenosylmethioninamine + Putrescine <=> Spermidine. S-Adenosylmethioninamine + Putrescine <=> 5'-Methylthioadenosine + Spermidine (R01920, EC 2.5.1.16). Catalysed by spermidine synthase: DRB87_19780.

[CMP-KDO biosynthesis, ribulose-5P => CMP-KDO (module M00063, partly present)]
1) D-Ribulose 5-phosphate <=> D-Arabinose 5-phosphate. D-Arabinose 5-phosphate <=> D-Ribulose 5-phosphate (R01530, EC 5.3.1.13). Catalysed by arabinose-5-phosphate isomerase: DRB87_02805.
2) D-Arabinose 5-phosphate <=> 3-Deoxy-D-manno-octulosonate 8-phosphate. Reaction R03254. No gene is listed for this step.
3) 3-Deoxy-D-manno-octulosonate 8-phosphate <=> 3-Deoxy-D-manno-octulosonate. 3-Deoxy-D-manno-octulosonate 8-phosphate + H2O <=> 3-Deoxy-D-manno-octulosonate + Orthophosphate (R03350, EC 3.1.3.45). Catalysed by 3-deoxy-D-manno-octulosonate 8-phosphate phosphatase (KDO 8-P phosphatase): DRB87_02800.
4) 3-Deoxy-D-manno-octulosonate <=> CMP-3-deoxy-D-manno-octulosonate. CTP + 3-Deoxy-D-manno-octulosonate <=> Diphosphate + CMP-3-deoxy-D-manno-octulosonate (R03351, EC 2.7.7.38). Catalysed by 3-deoxy-manno-octulosonate cytidylyltransferase (CMP-KDO synthetase): DRB87_17960.

[C1-unit interconversion, prokaryotes (module M00140, partly present)]
1) Tetrahydrofolate <=> 5,10-Methylenetetrahydrofolate. Reaction R00945 (glyA), as in step 1 of module M00346.
2) 5,10-Methylenetetrahydrofolate <=> 5,10-Methenyltetrahydrofolate. 5,10-Methylenetetrahydrofolate + NADP+ <=> 5,10-Methenyltetrahydrofolate + NADPH (R01220, EC 1.5.1.5). Catalysed by methylenetetrahydrofolate dehydrogenase (NADP+) / methenyltetrahydrofolate cyclohydrolase: DRB87_09150.
3) 5,10-Methenyltetrahydrofolate <=> 10-Formyltetrahydrofolate. 5,10-Methenyltetrahydrofolate + H2O <=> 10-Formyltetrahydrofolate + H+ (R01655, EC 3.5.4.9). Catalysed by methylenetetrahydrofolate dehydrogenase (NADP+) / methenyltetrahydrofolate cyclohydrolase: DRB87_09150.
4) 10-Formyltetrahydrofolate <=> Tetrahydrofolate. Reaction R00943. No gene is listed for this step.

[Histidine degradation, histidine => N-formiminoglutamate => glutamate (module M00045, partly present)]
1) L-Histidine <=> Urocanate. L-Histidine <=> Urocanate + Ammonia (R01168, EC 4.3.1.3). Catalysed by histidine ammonia-lyase: hutH (DRB87_11910), DRB87_12580.
2) Urocanate <=> 4-Imidazolone-5-propanoate. 4-Imidazolone-5-propanoate <=> Urocanate + H2O (R02914, EC 4.2.1.49). Catalysed by urocanate hydratase: hutU (DRB87_11905).
3) 4-Imidazolone-5-propanoate <=> N-Formimino-L-glutamate. Reaction R02288. No gene is listed for this step.
4) N-Formimino-L-glutamate <=> N-Formyl-L-glutamate. Reaction R02286. No gene is listed for this step.
5) N-Formyl-L-glutamate <=> L-Glutamate. Reaction R00525. No gene is listed for this step.
Alternative to steps 4-5: N-Formimino-L-glutamate <=> L-Glutamate. N-Formimino-L-glutamate + H2O <=> L-Glutamate + Formamide (R02285, EC 3.5.3.8). Catalysed by formiminoglutamase: DRB87_11925, hutG (DRB87_16325).

[Assimilatory sulfate reduction, sulfate => H2S (module M00176, partly present)]
1) Sulfate <=> Adenylyl sulfate. ATP + Sulfate <=> Diphosphate + Adenylyl sulfate (R00529, EC 2.7.7.4). Catalysed by sulfate adenylyltransferase subunit 1: DRB87_05520; sulfate adenylyltransferase subunit 2: DRB87_05515.
2) Adenylyl sulfate <=> 3'-Phosphoadenylyl sulfate. Reaction R00509. No gene is listed for this step.
3) 3'-Phosphoadenylyl sulfate <=> Sulfite. Thioredoxin + 3'-Phosphoadenylyl sulfate <=> Thioredoxin disulfide + Sulfite + Adenosine 3',5'-bisphosphate (R02021, EC 1.8.4.8). Catalysed by phosphoadenosine phosphosulfate reductase: DRB87_05510.
4) Sulfite <=> Hydrogen sulfide. Hydrogen sulfide + 3 NADP+ + 3 H2O <=> Sulfite + 3 NADPH + 3 H+ (R00858, EC 1.8.1.2). Catalysed by sulfite reductase (NADPH) flavoprotein alpha-component: DRB87_12485, DRB87_13295; sulfite reductase (NADPH) hemoprotein beta-component: DRB87_13300, DRB87_13370.

[Isoleucine biosynthesis, pyruvate => 2-oxobutanoate (module M00535, partly present)]
1) Pyruvate <=> (R)-2-Methylmalate. Reaction R07399. No gene is listed for this step.
2) (R)-2-Methylmalate <=> 2-Methylmaleate. (R)-2-Methylmalate <=> 2-Methylmaleate + H2O (R03896, EC 4.2.1.35). Catalysed by 3-isopropylmalate/(R)-2-methylmalate dehydratase large subunit: DRB87_00140, DRB87_07945, leuC; 3-isopropylmalate/(R)-2-methylmalate dehydratase small subunit: DRB87_00145, leuD.
3) 2-Methylmaleate <=> D-erythro-3-Methylmalate. 2-Methylmaleate + H2O <=> D-erythro-3-Methylmalate (R03898, EC 4.2.1.35). Catalysed by 3-isopropylmalate/(R)-2-methylmalate dehydratase large subunit: DRB87_00140, DRB87_07945, leuC; 3-isopropylmalate/(R)-2-methylmalate dehydratase small subunit: DRB87_00145, leuD.
4) D-erythro-3-Methylmalate <=> 2-Oxobutanoate. 2-Oxobutanoate + CO2 + NADH + H+ <=> D-erythro-3-Methylmalate + NAD+ (R00994, EC 1.1.1.85). Catalysed by 3-isopropylmalate dehydrogenase: leuB.

[Glycine cleavage system (module M00621, partly present)]
1) Glycine + Lipoylprotein <=> [Protein]-S8-aminomethyldihydrolipoyllysine + CO2. Reaction R03425. No gene is listed for this step.
2) [Protein]-S8-aminomethyldihydrolipoyllysine + Tetrahydrofolate <=> Dihydrolipoylprotein + 5,10-Methylenetetrahydrofolate + Ammonia (R04125, EC 2.1.2.10). Catalysed by glycine cleavage system T protein (aminomethyltransferase): gcvT (DRB87_22250).
3) Dihydrolipoylprotein <=> Lipoylprotein. Dihydrolipoylprotein + NAD+ <=> Lipoylprotein + NADH + H+ (R03815, EC 1.8.1.4). Catalysed by dihydrolipoyl dehydrogenase: lpdA.
4) From the substrate of step 2: Glycine + Tetrahydrofolate <=> Ammonia + 5,10-Methylenetetrahydrofolate. Glycine + Tetrahydrofolate + NAD+ <=> 5,10-Methylenetetrahydrofolate + Ammonia + CO2 + NADH + H+ (R01221, EC 1.4.1.27). Catalysed by dihydrolipoyl dehydrogenase: lpdA; glycine cleavage system T protein (aminomethyltransferase): gcvT; glycine cleavage system H protein: gcvH (DRB87_22245).

[Und-P-alpha-L-Ara4N biosynthesis, UDP-Glc => UDP-L-Ara4FN => Und-P-alpha-L-Ara4N (module M00761, partly present)]
1) UDP-glucose <=> UDP-glucuronate. UDP-glucose + H2O + 2 NAD+ <=> UDP-glucuronate + 2 NADH + 2 H+ (R00286, EC 1.1.1.22). Catalysed by UDPglucose 6-dehydrogenase: DRB87_05740.
2) UDP-glucuronate <=> UDP-L-Ara4O. Reaction R07658. No gene is listed for this step.
3) UDP-L-Ara4O <=> UDP-L-Ara4N. Reaction R07659. No gene is listed for this step.
4) UDP-L-Ara4N <=> UDP-L-Ara4FN. Reaction R07660. No gene is listed for this step.
5) UDP-L-Ara4FN <=> Undecaprenyl phosphate alpha-L-Ara4FN. UDP-L-Ara4FN + di-trans,poly-cis-Undecaprenyl phosphate <=> Undecaprenyl phosphate alpha-L-Ara4FN + UDP (R07661, EC 2.4.2.53). Catalysed by undecaprenyl-phosphate 4-deoxy-4-formamido-L-arabinose transferase: DRB87_09910.
6) Undecaprenyl phosphate alpha-L-Ara4FN <=> Undecaprenyl phosphate alpha-L-Ara4N. Undecaprenyl phosphate alpha-L-Ara4FN + H2O <=> Undecaprenyl phosphate alpha-L-Ara4N + Formate (R07662, EC 3.5.1.-). Catalysed by undecaprenyl phosphate-alpha-L-ara4FN deformylase: DRB87_09895.

[Nicotinate degradation, nicotinate => fumarate (module M00622, partly present)]
1) Nicotinate <=> 6-Hydroxynicotinate. Reaction R09473. No gene is listed for this step.
2) 6-Hydroxynicotinate <=> 2,5-Dihydroxypyridine. Reaction R08764. No gene is listed for this step.
3) 2,5-Dihydroxypyridine <=> N-Formylmaleamic acid. 2,5-Dihydroxypyridine + Oxygen <=> N-Formylmaleamic acid (R09125, EC 1.13.11.9). Catalysed by 2,5-dihydroxypyridine 5,6-dioxygenase: DRB87_16370.
4) N-Formylmaleamic acid <=> Maleamate. Reaction R09126. No gene is listed for this step.
5) Maleamate <=> Maleic acid. Maleic acid + Ammonia <=> Maleamate + H2O (R03540, EC 3.5.1.107). Catalysed by maleamate amidohydrolase: DRB87_17680.
6) Maleic acid <=> Fumarate (R01087, EC 5.2.1.1). Catalysed by maleate isomerase: DRB87_07320, DRB87_14090.

[Thiamine salvage pathway, HMP/HET => TMP (module M00899, partly present)]
1) 5-(2-Hydroxyethyl)-4-methylthiazole <=> 4-Methyl-5-(2-phosphooxyethyl)thiazole. Reaction R04448. No gene is listed for this step.
2) New starting compound: 4-Amino-5-hydroxymethyl-2-methylpyrimidine <=> 4-Amino-2-methyl-5-(phosphooxymethyl)pyrimidine. ATP + 4-Amino-5-hydroxymethyl-2-methylpyrimidine <=> ADP + 4-Amino-2-methyl-5-(phosphooxymethyl)pyrimidine (R03471, EC 2.7.1.49). Catalysed by hydroxymethylpyrimidine/phosphomethylpyrimidine kinase: thiD, DRB87_19355.
3) 4-Amino-2-methyl-5-(phosphooxymethyl)pyrimidine <=> 4-Amino-5-hydroxymethyl-2-methylpyrimidine diphosphate. Reaction R04509 (thiD, DRB87_19355), as in step 7 of module M00895.
4) 4-Amino-5-hydroxymethyl-2-methylpyrimidine diphosphate + 4-Methyl-5-(2-phosphooxyethyl)thiazole <=> Thiamin monophosphate. 4-Amino-5-hydroxymethyl-2-methylpyrimidine diphosphate + 4-Methyl-5-(2-phosphooxyethyl)thiazole <=> Diphosphate + Thiamin monophosphate (R03223, EC 2.5.1.3). Catalysed by thiamine-phosphate pyrophosphorylase: DRB87_21115.

[UDP-MurNAc biosynthesis, anhMurNAc => UDP-MurNAc (module M00996, partly present)]
1) 1,6-Anhydro-N-acetyl-beta-muramate <=> N-Acetylmuramic acid 6-phosphate. ATP + 1,6-Anhydro-N-acetyl-beta-muramate + H2O <=> ADP + N-Acetylmuramic acid 6-phosphate (R12755, EC 2.7.1.170). Catalysed by anhydro-N-acetylmuramic acid kinase: DRB87_04070.
2) N-Acetylmuramic acid 6-phosphate <=> N-Acetylmuramate. Reaction R11785. No gene is listed for this step.
3) N-Acetylmuramate <=> N-Acetylmuramic acid alpha-1-phosphate. N-Acetylmuramate + ATP <=> N-Acetylmuramic acid alpha-1-phosphate + ADP (R11024, EC 2.7.1.221). Catalysed by N-acetylmuramate 1-kinase: DRB87_19660.
4) N-Acetylmuramic acid alpha-1-phosphate <=> UDP-N-acetylmuramate. N-Acetylmuramic acid alpha-1-phosphate + UTP <=> UDP-N-acetylmuramate + Diphosphate (R11025, EC 2.7.7.99). Catalysed by N-acetyl-alpha-D-muramate 1-phosphate uridylyltransferase: DRB87_19665.

[Serine biosynthesis, glycerate-3P => serine (module M00020, partly present)]
1) 3-Phospho-D-glycerate <=> 3-Phosphonooxypyruvate. 3-Phospho-D-glycerate + NAD+ <=> 3-Phosphonooxypyruvate + NADH + H+ (R01513, EC 1.1.1.95). Catalysed by D-3-phosphoglycerate dehydrogenase / 2-oxoglutarate reductase: DRB87_00835, DRB87_14735.
2) 3-Phosphonooxypyruvate <=> O-Phospho-L-serine. Reaction R04173. No gene is listed for this step.
3) O-Phospho-L-serine <=> L-Serine. O-Phospho-L-serine + H2O <=> L-Serine + Orthophosphate (R00582, EC 3.1.3.3). Catalysed by phosphoserine phosphatase: serB (DRB87_13070).

[C10-C20 isoprenoid biosynthesis, bacteria (module M00364, partly present)]
1) Dimethylallyl diphosphate + Isopentenyl diphosphate <=> Geranyl diphosphate. Dimethylallyl diphosphate + Isopentenyl diphosphate <=> Diphosphate + Geranyl diphosphate (R01658, EC 2.5.1.1). Catalysed by farnesyl diphosphate synthase: DRB87_14860.
2) Geranyl diphosphate + Isopentenyl diphosphate <=> trans,trans-Farnesyl diphosphate. Geranyl diphosphate + Isopentenyl diphosphate <=> Diphosphate + trans,trans-Farnesyl diphosphate (R02003, EC 2.5.1.10). Catalysed by farnesyl diphosphate synthase: DRB87_14860.
3) trans,trans-Farnesyl diphosphate + Isopentenyl diphosphate <=> Geranylgeranyl diphosphate. Reaction R02061. No gene is listed for this step.

[Proline biosynthesis, glutamate => proline (module M00015, partly present)]
1) L-Glutamate <=> L-Glutamyl 5-phosphate. ATP + L-Glutamate <=> ADP + L-Glutamyl 5-phosphate (R00239, EC 2.7.2.11). Catalysed by glutamate 5-kinase: DRB87_19990.
2) L-Glutamyl 5-phosphate <=> L-Glutamate 5-semialdehyde. L-Glutamate 5-semialdehyde + Orthophosphate + NADP+ <=> L-Glutamyl 5-phosphate + NADPH + H+ (R03313, EC 1.2.1.41). Catalysed by glutamate-5-semialdehyde dehydrogenase: DRB87_19730.
3) L-Glutamate 5-semialdehyde <=> (S)-1-Pyrroline-5-carboxylate. L-Glutamate 5-semialdehyde <=> (S)-1-Pyrroline-5-carboxylate + H2O (R03314). Non-enzymatic.
4) (S)-1-Pyrroline-5-carboxylate <=> L-Proline. Reaction R01251. No gene is listed for this step.

[Phosphatidylethanolamine (PE) biosynthesis, PA => PS => PE (module M00093, partly present)]
1) Phosphatidate <=> CDP-diacylglycerol. Reaction R01799. No gene is listed for this step.
2) CDP-diacylglycerol <=> Phosphatidylserine. CDP-diacylglycerol + L-Serine <=> CMP + Phosphatidylserine (R01800, EC 2.7.8.8). Catalysed by CDP-diacylglycerol---serine O-phosphatidyltransferase: pssA (DRB87_13755).
3) Phosphatidylserine <=> Phosphatidylethanolamine. Phosphatidylserine <=> Phosphatidylethanolamine + CO2 (R02055, EC 4.1.1.65). Catalysed by phosphatidylserine decarboxylase: DRB87_13760.

[GDP-DDmanHep biosynthesis, sedoheptulose-7P => GDP-DDmanHep (module M01028, partly present)]
1) Sedoheptulose 7-phosphate <=> D-glycero-alpha-D-manno-Heptose 7-phosphate (R09769, EC 5.3.1.28). Catalysed by D-sedoheptulose 7-phosphate isomerase: DRB87_22090.
2) D-glycero-alpha-D-manno-Heptose 7-phosphate <=> D-glycero-alpha-D-manno-Heptose 1,7-bisphosphate. Reaction R09770. No gene is listed for this step.
3) D-glycero-alpha-D-manno-Heptose 1,7-bisphosphate <=> D-glycero-alpha-D-manno-Heptose 1-phosphate. D-glycero-alpha-D-manno-Heptose 1,7-bisphosphate + H2O <=> D-glycero-alpha-D-manno-Heptose 1-phosphate + Orthophosphate (R09771, EC 3.1.3.83). Catalysed by D-glycero-D-manno-heptose 1,7-bisphosphate phosphatase: DRB87_19605.
4) D-glycero-alpha-D-manno-Heptose 1-phosphate <=> GDP-D-glycero-alpha-D-manno-heptose. Reaction R09772. No gene is listed for this step.

[Dimethylsulfoniopropionate (DMSP) degradation, demethylation pathway, DMSP => methanethiol (module M00990, partly present)]
1) S,S-Dimethyl-beta-propiothetin <=> 3-(Methylthio)propanoate. Reaction R10333. No gene is listed for this step.
2) 3-(Methylthio)propanoate <=> 3-(Methylthio)propanoyl-CoA. ATP + 3-(Methylthio)propanoate + CoA <=> AMP + Diphosphate + 3-(Methylthio)propanoyl-CoA (R10820, EC 6.2.1.44). Catalysed by 3-(methylthio)propionyl---CoA ligase: DRB87_14140.
3) 3-(Methylthio)propanoyl-CoA <=> 3-(Methylthio)acryloyl-CoA. 3-(Methylthio)propanoyl-CoA + Acceptor <=> 3-(Methylthio)acryloyl-CoA + Reduced acceptor (R11130, EC 1.3.99.41). Catalysed by 3-(methylsulfanyl)propanoyl-CoA dehydrogenase: DRB87_03965, DRB87_05800, DRB87_14120.
4) 3-(Methylthio)acryloyl-CoA <=> Methanethiol + Acetaldehyde. Reaction R10936. No gene is listed for this step.

[Zeaxanthin biosynthesis, lycopene => beta-carotene => zeaxanthin (module M01045, partly present)]
1) Lycopene <=> gamma-Carotene. Reaction R05341. No gene is listed for this step.
2) gamma-Carotene <=> beta-Carotene. Reaction R03824. No gene is listed for this step.
3) beta-Carotene => beta-Cryptoxanthin. beta-Carotene + 2 Reduced ferredoxin + H+ + Oxygen <=> beta-Cryptoxanthin + 2 Oxidized ferredoxin + H2O (R07558, EC 1.14.13.-). Catalysed by beta-carotene hydroxylase: DRB87_21780.
